A KEGG organism pathway
Organism: Listeria monocytogenes SLCC2378 (serotype 4e) (Prokaryotes > Bacteria > Bacilli > Listeria) (part 4 of 6)
Genes are placed on KEGG's reference pathway by orthology. The organism may not use every step.

Reaction sequence 55
(1) L-Glutamate <=> gamma-L-Glutamyl-L-cysteine. ATP + L-Glutamate + L-Cysteine <=> ADP + Orthophosphate + gamma-L-Glutamyl-L-cysteine (R00894, EC 6.3.2.2). Catalysed by glutamate---cysteine ligase: gshAB (LMOSLCC2378_2788).
(2) gamma-L-Glutamyl-L-cysteine <=> Glutathione. ATP + gamma-L-Glutamyl-L-cysteine + Glycine <=> ADP + Orthophosphate + Glutathione (R00497, EC 6.3.2.3). Catalysed by glutamate---cysteine ligase / glutathione synthase: gshAB.

Reaction sequence 56 (genes listed for only part of it)
(1) D-Galactose <=> alpha-D-Galactose (R10619, EC 5.1.3.3). Catalysed by aldose 1-epimerase: mro (LMOSLCC2378_2479).
(2) alpha-D-Galactose <=> alpha-D-Galactose 1-phosphate. Reaction R01092. No gene is listed for this step.
(3) alpha-D-Galactose 1-phosphate + UDP-glucose <=> UDP-alpha-D-galactose + D-Glucose 1-phosphate. Reaction R00955. No gene is listed for this step.
(4) UDP-alpha-D-galactose <=> UDP-glucose. UDP-glucose <=> UDP-alpha-D-galactose (R00291, EC 5.1.3.2). Catalysed by UDP-glucose 4-epimerase: galE (LMOSLCC2378_2480).

Reaction sequence 57 (genes listed for only part of it)
(1) GMP <=> Guanosine. GMP + H2O <=> Guanosine + Orthophosphate (R01227, EC 3.1.3.5). Catalysed by 5'-nucleotidase: LMOSLCC2378_0148.
(2) Guanosine <=> Guanine. Guanosine + Orthophosphate <=> Guanine + alpha-D-Ribose 1-phosphate (R02147, EC 2.4.2.1). Catalysed by purine-nucleoside phosphorylase: punA (LMOSLCC2378_1976); purine-nucleoside phosphorylase: deoD (LMOSLCC2378_1879).
(3) Guanine <=> Xanthine. Reaction R01676. No gene is listed for this step.
(4) Xanthine <=> Urate. Reaction R02103 or R02107. No gene is listed for this step.

Reaction sequence 58 (genes listed for only part of it)
(1) D-Fructose 6-phosphate <=> D-Mannose 6-phosphate. D-Mannose 6-phosphate <=> D-Fructose 6-phosphate (R00772, EC 5.3.1.8). Catalysed by mannose-6-phosphate isomerase: manA (LMOSLCC2378_2138).
(2) D-Mannose 6-phosphate <=> D-Mannose 1-phosphate (R01818, EC 5.4.2.8). Catalysed by phosphomannomutase: LMOSLCC2378_0879.
(3) D-Mannose 1-phosphate <=> GDP-mannose. Reaction R00885. No gene is listed for this step.

Further reactions
* 3-Oxohexanoyl-CoA <=> Butanoyl-CoA + Acetyl-CoA. Acetyl-CoA + Butanoyl-CoA <=> CoA + 3-Oxohexanoyl-CoA (R01177, EC 2.3.1.9). Catalysed by acetyl-CoA C-acetyltransferase: LMOSLCC2378_1430.
* Propenoyl-CoA <=> Propanoyl-CoA. Propanoyl-CoA + NADP+ <=> Propenoyl-CoA + NADPH + H+ (R00919, EC 1.3.1.-). Catalysed by acrylyl-CoA reductase (NADPH): LMOSLCC2378_0787.
* Catechol <=> 2-Hydroxymuconate semialdehyde. Catechol + Oxygen <=> 2-Hydroxymuconate semialdehyde (R00816, EC 1.13.11.2). Catalysed by catechol 2,3-dioxygenase: LMOSLCC2378_0672.
* 2-Hydroxymuconate <=> gamma-Oxalocrotonate (R03966, EC 5.3.2.6). Catalysed by 4-oxalocrotonate tautomerase: LMOSLCC2378_2567.
* Acetaldehyde <=> Acetyl-CoA. Acetaldehyde + CoA + NAD+ <=> Acetyl-CoA + NADH + H+ (R00228, EC 1.2.1.10). Catalysed by acetaldehyde dehydrogenase (acetylating): eutE (LMOSLCC2378_1185); acetaldehyde dehydrogenase / alcohol dehydrogenase: adhE (LMOSLCC2378_1652).
* 4-Methylcatechol <=> 2-Hydroxy-5-methyl-cis,cis-muconic semialdehyde. 4-Methylcatechol + Oxygen <=> 2-Hydroxy-5-methyl-cis,cis-muconic semialdehyde (R05295, EC 1.13.11.2). Catalysed by catechol 2,3-dioxygenase: LMOSLCC2378_0672.
* 2-Hydroxy-5-methyl-cis,cis-muconate <=> 2-Oxo-5-methyl-cis-muconate (R05389, EC 5.3.2.6). Catalysed by 4-oxalocrotonate tautomerase: LMOSLCC2378_2567.
* Propanal <=> Propanoyl-CoA. Propanal + NAD+ + CoA <=> Propanoyl-CoA + NADH + H+ (R09097, EC 1.2.1.87). Catalysed by propionaldehyde dehydrogenase: LMOSLCC2378_1169.
* 2-Oxoglutarate <=> L-Glutamate. L-Glutamate + NADP+ + H2O <=> 2-Oxoglutarate + Ammonia + NADPH + H+ (R00248, EC 1.4.1.13, 1.4.1.4). Catalysed by glutamate dehydrogenase (NADP+): gdhA (LMOSLCC2378_0584); glutamate synthase (NADPH) large chain: gltB (LMOSLCC2378_1755); glutamate synthase (NADPH) small chain: gltD (LMOSLCC2378_1754).
* 5'-Methylthioadenosine <=> 5-Methylthio-D-ribose. 5'-Methylthioadenosine + H2O <=> Adenine + 5-Methylthio-D-ribose (R01401, EC 3.2.2.9). Catalysed by adenosylhomocysteine nucleosidase: LMOSLCC2378_1510.
* 15-cis-Phytoene <=> all-trans-Phytofluene. 15-cis-Phytoene + Acceptor <=> all-trans-Phytofluene + Reduced acceptor (R09692, EC 1.3.99.28, 1.3.99.29, 1.3.99.31). Catalysed by phytoene desaturase: LMOSLCC2378_1018.
* all-trans-Phytofluene <=> all-trans-zeta-Carotene. all-trans-Phytofluene + Acceptor <=> all-trans-zeta-Carotene + Reduced acceptor (R04787, EC 1.3.99.28, 1.3.99.29, 1.3.99.31). Catalysed by phytoene desaturase: LMOSLCC2378_1018.
* all-trans-zeta-Carotene <=> all-trans-Neurosporene. all-trans-zeta-Carotene + Reduced acceptor + Oxygen <=> all-trans-Neurosporene + 2 H2O + Acceptor (R04798, EC 1.3.99.26, 1.3.99.28, 1.3.99.31). Catalysed by phytoene desaturase: LMOSLCC2378_1018.
* all-trans-Neurosporene <=> Lycopene. all-trans-Neurosporene + Reduced acceptor + Oxygen <=> Lycopene + Acceptor + 2 H2O (R04800, EC 1.3.99.26, 1.3.99.31). Catalysed by phytoene desaturase: LMOSLCC2378_1018.
* CTP + D-Ribitol 5-phosphate <=> CDP-ribitol. CTP + D-Ribitol 5-phosphate <=> Diphosphate + CDP-ribitol (R02921, EC 2.7.7.40). Catalysed by D-ribitol-5-phosphate cytidylyltransferase: LMOSLCC2378_1097.
* 5-Oxopentanoate <=> Glutarate. 5-Oxopentanoate + NAD+ + H2O <=> Glutarate + NADH + H+ (R02401, EC 1.2.1.20). Catalysed by succinate-semialdehyde dehydrogenase / glutarate-semialdehyde dehydrogenase: gabD.
* D-Glycerate <=> 2-Phospho-D-glycerate. D-Glycerate + ATP <=> 2-Phospho-D-glycerate + ADP (R08572, EC 2.7.1.165). Catalysed by glycerate 2-kinase: garK-1 (LMOSLCC2378_2751), garK-2 (LMOSLCC2378_2850).
* Uridine <=> alpha-D-Ribose 1-phosphate. Uridine + Orthophosphate <=> Uracil + alpha-D-Ribose 1-phosphate (R01876, EC 2.4.2.2). Catalysed by pyrimidine-nucleoside phosphorylase: pyn (LMOSLCC2378_2009).
* D-Ribulose 1-phosphate <=> Glycerone phosphate. D-Ribulose 1-phosphate <=> Glycerone phosphate + Glycolaldehyde (R12696, EC 4.1.2.17). Catalysed by L-fuculose-phosphate aldolase: LMOSLCC2378_2120.
* 5-Amino-6-(5'-phospho-D-ribitylamino)uracil <=> 5-Amino-6-(1-D-ribitylamino)uracil. 5-Amino-6-(5'-phospho-D-ribitylamino)uracil + H2O <=> 5-Amino-6-(1-D-ribitylamino)uracil + Orthophosphate (R07280, EC 3.1.3.104). Catalysed by 5-amino-6-(5-phospho-D-ribitylamino)uracil phosphatase: LMOSLCC2378_2330.
* Riboflavin <=> FMN. ATP + Riboflavin <=> ADP + FMN (R00549, EC 2.7.1.26). Catalysed by riboflavin kinase / FMN adenylyltransferase: ribF (LMOSLCC2378_1342).
* FMN <=> FAD. ATP + FMN <=> Diphosphate + FAD (R00161, EC 2.7.7.2). Catalysed by riboflavin kinase / FMN adenylyltransferase: ribF.
* Adenylyl-[sulfur-carrier protein] <=> Thiocarboxy-[sulfur-carrier protein]. [Enzyme]-S-sulfanylcysteine + Adenylyl-[sulfur-carrier protein] + Reduced acceptor <=> AMP + Thiocarboxy-[sulfur-carrier protein] + [Enzyme]-cysteine + Acceptor (R07461, EC 2.8.1.4). Catalysed by tRNA uracil 4-sulfurtransferase: thiI (LMOSLCC2378_1610).
* 4-Amino-5-hydroxymethyl-2-methylpyrimidine diphosphate + 2-(2-Carboxy-4-methylthiazol-5-yl)ethyl phosphate <=> Thiamin monophosphate. 4-Amino-5-hydroxymethyl-2-methylpyrimidine diphosphate + 2-(2-Carboxy-4-methylthiazol-5-yl)ethyl phosphate <=> Thiamin monophosphate + Diphosphate + CO2 (R10712, EC 2.5.1.3). Catalysed by thiamine-phosphate pyrophosphorylase: thiE.
* 2-Methoxy-6-all-trans-polyprenyl-1,4-benzoquinol <=> 5-Methoxy-2-methyl-3-(all-trans-polyprenyl)benzene-1,4-diol. S-Adenosyl-L-methionine + 2-Methoxy-6-all-trans-polyprenyl-1,4-benzoquinol <=> S-Adenosyl-L-homocysteine + 5-Methoxy-2-methyl-3-(all-trans-polyprenyl)benzene-1,4-diol (R09737, EC 2.1.1.201). Catalysed by demethylmenaquinone methyltransferase / 2-methoxy-6-polyprenyl-1,4-benzoquinol methylase: menH.
* Xylitol <=> D-Xylulose. Xylitol + NAD+ <=> D-Xylulose + NADH + H+ (R01896, EC 1.1.1.14). Catalysed by L-iditol 2-dehydrogenase: LMOSLCC2378_0531, LMOSLCC2378_2672, LMOSLCC2378_2673.
* Oxaloacetate + Propanoyl-CoA <=> 2-Methylcitrate. 2-Methylcitrate + CoA <=> Propanoyl-CoA + Oxaloacetate + H2O (R00931, EC 2.3.3.5). Catalysed by 2-methylcitrate synthase: citZ.
* (Z)-But-2-ene-1,2,3-tricarboxylate <=> (2S,3R)-3-Hydroxybutane-1,2,3-tricarboxylate. (2S,3R)-3-Hydroxybutane-1,2,3-tricarboxylate <=> (Z)-But-2-ene-1,2,3-tricarboxylate + H2O (R04425, EC 4.2.1.99). Catalysed by aconitate hydratase A / 2-methylisocitrate dehydratase: acnA.
* L-Leucine <=> 4-Methyl-2-oxopentanoate. L-Leucine + 2-Oxoglutarate <=> 4-Methyl-2-oxopentanoate + L-Glutamate (R01090, EC 2.6.1.42). Catalysed by branched-chain amino acid aminotransferase: ilvE.
* 4-Methyl-2-oxopentanoate + Thiamin diphosphate <=> 3-Methyl-1-hydroxybutyl-ThPP + CO2 (R07601, EC 1.2.4.4). Catalysed by 2-oxoisovalerate dehydrogenase E1 component subunit alpha: bfmBAA (LMOSLCC2378_1385); 2-oxoisovalerate dehydrogenase E1 component subunit beta: bfmBAB (LMOSLCC2378_1386).
* 3-Methyl-1-hydroxybutyl-ThPP + Enzyme N6-(lipoyl)lysine <=> [Dihydrolipoyllysine-residue (2-methylpropanoyl)transferase] S-(3-methylbutanoyl)dihydrolipoyllysine + Thiamin diphosphate (R07602, EC 1.2.4.4). Catalysed by 2-oxoisovalerate dehydrogenase E1 component subunit alpha: bfmBAA; 2-oxoisovalerate dehydrogenase E1 component subunit beta: bfmBAB.
* [Dihydrolipoyllysine-residue (2-methylpropanoyl)transferase] S-(3-methylbutanoyl)dihydrolipoyllysine <=> 3-Methylbutanoyl-CoA + Enzyme N6-(dihydrolipoyl)lysine. 3-Methylbutanoyl-CoA + Enzyme N6-(dihydrolipoyl)lysine <=> CoA + [Dihydrolipoyllysine-residue (2-methylpropanoyl)transferase] S-(3-methylbutanoyl)dihydrolipoyllysine (R04097, EC 2.3.1.168). Catalysed by 2-oxoisovalerate dehydrogenase E2 component (dihydrolipoyl transacylase): bfmBB (LMOSLCC2378_1387).
* Oxaloacetate <=> L-Aspartate. L-Aspartate + 2-Oxoglutarate <=> Oxaloacetate + L-Glutamate (R00355, EC 2.6.1.1). Catalysed by aspartate aminotransferase: aspB-1.
* Anthraniloyl-CoA <=> 2-Methylquinolin-4-ol. Anthraniloyl-CoA + 2 Malonyl-CoA <=> 2-Methylquinolin-4-ol + 3 CO2 + 3 CoA (R12049, EC 2.3.1.-). Catalysed by acyl carrier protein: acpA (LMOSLCC2378_1829).
* Indoleglycerol phosphate <=> Indole. Indoleglycerol phosphate <=> Indole + D-Glyceraldehyde 3-phosphate (R02340, EC 4.2.1.20). Catalysed by tryptophan synthase alpha chain: trpA; tryptophan synthase beta chain: trpB.
* Acetate <=> Acetyl-CoA. ATP + Acetate + CoA <=> AMP + Diphosphate + Acetyl-CoA (R00235, EC 6.2.1.1). Catalysed by acetyl-CoA synthetase: acsA (LMOSLCC2378_2729).
* 5,10-Methylenetetrahydrofolate <=> 5-Methyltetrahydrofolate. 5-Methyltetrahydrofolate + NAD+ <=> 5,10-Methylenetetrahydrofolate + NADH + H+ (R07168, EC 1.5.1.54). Catalysed by methionine synthase / methylenetetrahydrofolate reductase (NADH): LMOSLCC2378_1699.
* 2-Oxo-3-hydroxy-4-phosphobutanoate <=> O-Phospho-4-hydroxy-L-threonine. O-Phospho-4-hydroxy-L-threonine + 2-Oxoglutarate <=> 2-Oxo-3-hydroxy-4-phosphobutanoate + L-Glutamate (R05085, EC 2.6.1.52). Catalysed by phosphoserine aminotransferase: serC.
* IMP <=> Inosine. IMP + H2O <=> Inosine + Orthophosphate (R01126, EC 3.1.3.5). Catalysed by 5'-nucleotidase: LMOSLCC2378_0148.
* AMP <=> Adenosine. AMP + H2O <=> Adenosine + Orthophosphate (R00183, EC 3.1.3.5). Catalysed by 5'-nucleotidase: LMOSLCC2378_0148.
* Inosine <=> Hypoxanthine. Inosine + Orthophosphate <=> Hypoxanthine + alpha-D-Ribose 1-phosphate (R01863, EC 2.4.2.1). Catalysed by purine-nucleoside phosphorylase: punA; purine-nucleoside phosphorylase: deoD.
* Thiamin monophosphate <=> Thiamine. Thiamin monophosphate + H2O <=> Thiamine + Orthophosphate (R02135, EC 3.1.3.100). Catalysed by ribosome biogenesis GTPase / thiamine phosphate phosphatase: LMOSLCC2378_1345, LMOSLCC2378_1842.
* Thiamine <=> Thiamin diphosphate. ATP + Thiamine <=> AMP + Thiamin diphosphate (R00619, EC 2.7.6.2). Catalysed by thiamine pyrophosphokinase: LMOSLCC2378_1840.
* 3-Ureidopropionate <=> beta-Alanine. 3-Ureidopropionate + H2O <=> beta-Alanine + CO2 + Ammonia (R00905, EC 3.5.1.6). Catalysed by beta-ureidopropionase / N-carbamoyl-L-amino-acid hydrolase: argE (LMOSLCC2378_0561).
* (R)-3-Ureidoisobutyrate <=> (R)-3-Amino-2-methylpropanoate. (R)-3-Ureidoisobutyrate + H2O <=> (R)-3-Amino-2-methylpropanoate + CO2 + Ammonia (R04666, EC 3.5.1.6). Catalysed by beta-ureidopropionase / N-carbamoyl-L-amino-acid hydrolase: argE.
* L-Threonine <=> 2-Oxobutanoate. L-Threonine <=> 2-Oxobutanoate + Ammonia (R00996, EC 4.3.1.19). Catalysed by threonine dehydratase: ilvA (LMOSLCC2378_2007).
* Ammonia <=> L-Glutamine. ATP + L-Glutamate + Ammonia <=> ADP + Orthophosphate + L-Glutamine (R00253, EC 6.3.1.2). Catalysed by glutamine synthetase: glnA (LMOSLCC2378_1313).
* 3-Oxopropanoate <=> Acetyl-CoA. 3-Oxopropanoate + CoA + NAD+ <=> Acetyl-CoA + CO2 + NADH + H+ (R00705, EC 1.2.1.18, 1.2.1.27). Catalysed by malonate-semialdehyde dehydrogenase (acetylating) / methylmalonate-semialdehyde dehydrogenase: iolA (LMOSLCC2378_0393).
* 3-Oxopropanoate <=> Acetyl-CoA. 3-Oxopropanoate + CoA + NADP+ <=> Acetyl-CoA + CO2 + NADPH + H+ (R00706, EC 1.2.1.18). Catalysed by malonate-semialdehyde dehydrogenase (acetylating) / methylmalonate-semialdehyde dehydrogenase: iolA.
* O-Phospho-L-homoserine <=> L-Threonine. O-Phospho-L-homoserine + H2O <=> L-Threonine + Orthophosphate (R01466, EC 4.2.3.1). Catalysed by threonine synthase: thrC (LMOSLCC2378_2550).
* Reduced FMN <=> FMN. Reduced FMN + NAD+ <=> FMN + NADH + H+ (R05705, EC 1.5.1.39). Catalysed by FMN reductase [NAD(P)H]: LMOSLCC2378_2139.
* Ascorbate <=> L-Ascorbate 6-phosphate. Protein N(pi)-phospho-L-histidine + Ascorbate <=> Protein histidine + L-Ascorbate 6-phosphate (R07671, EC 2.7.1.194). Catalysed by ascorbate PTS system EIIA or EIIAB component: LMOSLCC2378_2653; ascorbate PTS system EIIB component: LMOSLCC2378_2652; ascorbate PTS system EIIC component: LMOSLCC2378_2651.
* L-Serine <=> Pyruvate. L-Serine <=> Pyruvate + Ammonia (R00220, EC 4.3.1.17, 4.3.1.19). Catalysed by L-serine dehydratase: sdhA (LMOSLCC2378_1835), sdhB (LMOSLCC2378_1836); threonine dehydratase: ilvA.
* Decaprenol phosphate + UDP-N-acetyl-D-glucosamine <=> GlcNAc-pyrophosphoryldecaprenol. UDP-N-acetyl-D-glucosamine + Decaprenol phosphate <=> UMP + GlcNAc-pyrophosphoryldecaprenol (R12075, EC 2.7.8.35). Catalysed by UDP-GlcNAc:undecaprenyl-phosphate/decaprenyl-phosphate GlcNAc-1-phosphate transferase: LMOSLCC2378_0976, LMOSLCC2378_2523.
* S-Adenosyl-L-methionine <=> S-Adenosyl-L-homocysteine. S-Adenosyl-L-methionine + DNA cytosine <=> S-Adenosyl-L-homocysteine + 5-Methylcytosine in DNA (R04858, EC 2.1.1.37). Catalysed by DNA (cytosine-5)-methyltransferase 1: LMOSLCC2378_0326.
* 1D-myo-Inositol 3-phosphate <=> myo-Inositol. 1D-myo-Inositol 3-phosphate + H2O <=> myo-Inositol + Orthophosphate (R01187, EC 3.1.3.25). Catalysed by myo-inositol-1(or 4)-monophosphatase: LMOSLCC2378_1080.
* 1-Acyl-sn-glycerol 3-phosphate <=> Phosphatidate. Phosphatidate + CoA <=> 1-Acyl-sn-glycerol 3-phosphate + Acyl-CoA (R02241, EC 2.3.1.51). Catalysed by 1-acyl-sn-glycerol-3-phosphate acyltransferase: LMOSLCC2378_1665.
* (S)-1-Pyrroline-5-carboxylate <=> L-Proline. L-Proline + NAD+ <=> (S)-1-Pyrroline-5-carboxylate + NADH + H+ (R01248, EC 1.5.1.2). Catalysed by pyrroline-5-carboxylate reductase: proC, proG.
* Phosphatidate <=> CDP-diacylglycerol. CTP + Phosphatidate <=> Diphosphate + CDP-diacylglycerol (R01799, EC 2.7.7.41). Catalysed by phosphatidate cytidylyltransferase: cdsA (LMOSLCC2378_1329).
* L-Arogenate <=> L-Phenylalanine. L-Arogenate <=> L-Phenylalanine + H2O + CO2 (R00691, EC 4.2.1.51). Catalysed by prephenate dehydratase: pheA.
* D-Glucose 1-phosphate <=> D-Glucose 6-phosphate (R08639, EC 5.4.2.2). Catalysed by phosphoglucomutase: LMOSLCC2378_2478.
* UDP-N-acetyl-alpha-D-glucosamine <=> UDP-N-acetyl-D-mannosamine (R00420, EC 5.1.3.14). Catalysed by UDP-N-acetylglucosamine 2-epimerase (non-hydrolysing): mnaA (LMOSLCC2378_2541).
* D-Ribose 5-phosphate <=> 5-Phospho-alpha-D-ribose 1-diphosphate. ATP + D-Ribose 5-phosphate <=> AMP + 5-Phospho-alpha-D-ribose 1-diphosphate (R01049, EC 2.7.6.1). Catalysed by ribose-phosphate pyrophosphokinase: prs-1 (LMOSLCC2378_0212), prs-2 (LMOSLCC2378_0534).
* D-Ribose 5-phosphate + D-Glyceraldehyde 3-phosphate + L-Glutamine <=> Pyridoxal phosphate. D-Ribose 5-phosphate + D-Glyceraldehyde 3-phosphate + L-Glutamine <=> Pyridoxal phosphate + L-Glutamate + 3 H2O + Orthophosphate (R10089, EC 4.3.3.6). Catalysed by pyridoxal 5'-phosphate synthase pdxS subunit: pdxS (LMOSLCC2378_2128); pyridoxal 5'-phosphate synthase pdxT subunit: LMOSLCC2378_2129.
* 2-Oxoadipate <=> Glutaryl-CoA. 2-Oxoadipate + CoA + NAD+ <=> Glutaryl-CoA + CO2 + NADH + H+ (R01933, EC 1.2.1.-). Catalysed by dihydrolipoyl dehydrogenase: pdhD, LMOSLCC2378_1384.
* Malonyl-[acyl-carrier protein] + Hexadecanoyl-[acp] <=> 3-Oxostearoyl-[acp]. Hexadecanoyl-[acp] + Malonyl-[acyl-carrier protein] <=> 3-Oxostearoyl-[acp] + Acyl-carrier protein + CO2 (R07762, EC 2.3.1.179). Catalysed by 3-oxoacyl-[acyl-carrier-protein] synthase II: fabF.
* 3-Oxostearoyl-[acp] <=> (3R)-3-Hydroxyoctadecanoyl-[acyl-carrier protein]. 3-Oxostearoyl-[acp] + NADPH + H+ <=> (3R)-3-Hydroxyoctadecanoyl-[acyl-carrier protein] + NADP+ (R07763, EC 1.1.1.100). Catalysed by 3-oxoacyl-[acyl-carrier protein] reductase: LMOSLCC2378_1410, fabG, LMOSLCC2378_2833.
* (3R)-3-Hydroxyoctadecanoyl-[acyl-carrier protein] <=> (2E)-Octadecenoyl-[acp]. (3R)-3-Hydroxyoctadecanoyl-[acyl-carrier protein] <=> (2E)-Octadecenoyl-[acp] + H2O (R07764, EC 2.3.1.-, 4.2.1.-). Catalysed by 3-hydroxyacyl-[acyl-carrier-protein] dehydratase: fabZ.
* (2E)-Octadecenoyl-[acp] <=> Octadecanoyl-[acyl-carrier protein]. (2E)-Octadecenoyl-[acp] + NADH + H+ <=> Octadecanoyl-[acyl-carrier protein] + NAD+ (R07765, EC 1.3.1.9). Catalysed by enoyl-[acyl-carrier protein] reductase I: fabI; enoyl-[acyl-carrier protein] reductase II: LMOSLCC2378_0827.
* Octanoic acid <=> [Lipoyl-carrier protein E2]-N6-octanoyl-L-lysine. ATP + Octanoic acid + Lipoyl-carrier protein E2 <=> [Lipoyl-carrier protein E2]-N6-octanoyl-L-lysine + AMP + Diphosphate (R12429, EC 6.3.1.20). Catalysed by lipoate---protein ligase: LMOSLCC2378_0784, LMOSLCC2378_0948.
* CoA <=> Acyl-carrier protein. CoA + Apo-[acyl-carrier protein] <=> Adenosine 3',5'-bisphosphate + Acyl-carrier protein (R01625, EC 2.7.8.7). Catalysed by holo-[acyl-carrier protein] synthase: acpS (LMOSLCC2378_0900).
* Propanoyl-CoA <=> Propanoyl phosphate. Propanoyl-CoA + Orthophosphate <=> Propanoyl phosphate + CoA (R00921, EC 2.3.1.222, 2.3.1.8). Catalysed by phosphate acetyltransferase: pta; phosphate propanoyltransferase: pduL (LMOSLCC2378_1164).
* Propanoyl-CoA <=> Enzyme N6-(S-propyldihydrolipoyl)lysine. Propanoyl-CoA + Enzyme N6-(dihydrolipoyl)lysine <=> CoA + Enzyme N6-(S-propyldihydrolipoyl)lysine (R10998, EC 2.3.1.168). Catalysed by 2-oxoisovalerate dehydrogenase E2 component (dihydrolipoyl transacylase): bfmBB.
* L-Glutamate <=> L-Glutamine. L-Glutamine + H2O <=> L-Glutamate + Ammonia (R00256, EC 3.5.1.2, 6.3.5.5). Catalysed by carbamoyl-phosphate synthase large subunit: carB; carbamoyl-phosphate synthase small subunit: carA; phosphoribosylformylglycinamidine synthase subunit PurQ / glutaminase: purQ.
* 2-Oxoglutaramate <=> 2-Oxoglutarate. 2-Oxoglutaramate + H2O <=> 2-Oxoglutarate + Ammonia (R00269, EC 3.5.1.3). Catalysed by omega-amidase: LMOSLCC2378_0303.
* L-Glutamate <=> D-Glutamate (R00260, EC 5.1.1.3). Catalysed by glutamate racemase: racE (LMOSLCC2378_1243).
* 2-Oxoglutarate <=> L-Glutamate. 2 L-Glutamate + NADP+ <=> L-Glutamine + 2-Oxoglutarate + NADPH + H+ (R00114, EC 1.4.1.13). Catalysed by glutamate synthase (NADPH) large chain: gltB; glutamate synthase (NADPH) small chain: gltD.
* (4R)-4-Hydroxy-2-oxoglutarate <=> L-erythro-4-Hydroxyglutamate. L-erythro-4-Hydroxyglutamate + 2-Oxoglutarate <=> (4R)-4-Hydroxy-2-oxoglutarate + L-Glutamate (R05052, EC 2.6.1.1). Catalysed by aspartate aminotransferase: aspB-1.
* (4R)-4-Hydroxy-2-oxoglutarate <=> L-erythro-4-Hydroxyglutamate. D-Aspartate + (4R)-4-Hydroxy-2-oxoglutarate <=> Oxaloacetate + L-erythro-4-Hydroxyglutamate (R05053, EC 2.6.1.21). Catalysed by D-alanine transaminase: dat (LMOSLCC2378_1637).
* Pyridoxine <=> Pyridoxine phosphate. ATP + Pyridoxine <=> ADP + Pyridoxine phosphate (R01909, EC 2.7.1.35). Catalysed by pyridoxine kinase: thiD-2 (LMOSLCC2378_0692).
* Ammonia <=> Carbamoyl phosphate. ATP + Ammonia + HCO3- <=> ADP + Carbamoyl phosphate + H2O (R00150, EC 2.7.2.2). Catalysed by carbamate kinase: arcC (LMOSLCC2378_0048).
* Acetate <=> Acetyl adenylate. ATP + Acetate <=> Diphosphate + Acetyl adenylate (R00316, EC 6.2.1.1). Catalysed by acetyl-CoA synthetase: acsA.
* Acetyl adenylate <=> Acetyl-CoA. Acetyl adenylate + CoA <=> AMP + Acetyl-CoA (R00236, EC 6.2.1.1). Catalysed by acetyl-CoA synthetase: acsA.
* (S)-Lactate <=> Lactoyl-CoA. Lactoyl-CoA + Propanoate <=> (S)-Lactate + Propanoyl-CoA (R01449, EC 2.8.3.1). Catalysed by propionate CoA-transferase: pct (LMOSLCC2378_2202).
* Pyruvate <=> Acetyl phosphate. Pyruvate + Orthophosphate + Oxygen <=> Acetyl phosphate + Hydrogen peroxide + CO2 (R00207, EC 1.2.3.3). Catalysed by pyruvate oxidase: LMOSLCC2378_0754.
* Acetyl phosphate <=> Acetate. Acetyl phosphate + H2O <=> Acetate + Orthophosphate (R00317, EC 3.6.1.7). Catalysed by acylphosphatase: LMOSLCC2378_1396.
* Pyruvate <=> Acetyl-CoA. Acetyl-CoA + Formate <=> CoA + Pyruvate (R00212, EC 2.3.1.54). Catalysed by formate C-acetyltransferase: pflB (LMOSLCC2378_1422), LMOSLCC2378_1940.
* Pyruvate <=> (S)-Lactate. (S)-Lactate + NAD+ <=> Pyruvate + NADH + H+ (R00703, EC 1.1.1.27). Catalysed by L-lactate dehydrogenase: ldh-1 (LMOSLCC2378_0222), ldh-2 (LMOSLCC2378_1550), LMOSLCC2378_1688.
* Pyruvate <=> L-Cysteine. L-Cysteine + H2O <=> Hydrogen sulfide + Pyruvate + Ammonia (R00782, EC 4.4.1.13). Catalysed by cysteine-S-conjugate beta-lyase: metC-1; cysteine-S-conjugate beta-lyase: LMOSLCC2378_2374.
* L-Cystine <=> Thiocysteine. L-Cystine + H2O <=> Pyruvate + Ammonia + Thiocysteine (R02408, EC 4.4.1.13). Catalysed by cysteine-S-conjugate beta-lyase: metC-1; cysteine-S-conjugate beta-lyase: LMOSLCC2378_2374.
* L-Cysteate <=> 3-Sulfopyruvate. L-Cysteate + 2-Oxoglutarate <=> 3-Sulfopyruvate + L-Glutamate (R02433, EC 2.6.1.1). Catalysed by aspartate aminotransferase: aspB-1.
* Pyruvate <=> D-Alanine. D-Alanine + 2-Oxoglutarate <=> Pyruvate + D-Glutamate (R01148, EC 2.6.1.21). Catalysed by D-alanine transaminase: dat.
* D-Alanine <=> D-Alanyl-D-alanine. ATP + 2 D-Alanine <=> ADP + Orthophosphate + D-Alanyl-D-alanine (R01150, EC 6.3.2.4). Catalysed by D-alanine-D-alanine ligase: ddlA (LMOSLCC2378_0869).
* D-Alanine <=> O-D-Alanyl-poly(ribitol phosphate). ATP + D-Alanine + Poly(ribitol phosphate) <=> AMP + Diphosphate + O-D-Alanyl-poly(ribitol phosphate) (R02718, EC 6.1.1.13). Catalysed by D-alanine--poly(phosphoribitol) ligase subunit 1: dltA (LMOSLCC2378_0991); D-alanine--poly(phosphoribitol) ligase subunit 2: dltC (LMOSLCC2378_0989).
* Pyruvate <=> D-Alanine. D-Amino acid + Pyruvate <=> 2-Oxo acid + D-Alanine (R01344, EC 2.6.1.21). Catalysed by D-alanine transaminase: dat.
* 3-Sulfinylpyruvate <=> 3-Sulfino-L-alanine. 3-Sulfino-L-alanine + 2-Oxoglutarate <=> 3-Sulfinylpyruvate + L-Glutamate (R02619, EC 2.6.1.1). Catalysed by aspartate aminotransferase: aspB-1.
* L-Cysteine + [Enzyme]-cysteine <=> [Enzyme]-S-sulfanylcysteine. [Enzyme]-cysteine + L-Cysteine <=> [Enzyme]-S-sulfanylcysteine + L-Alanine (R07460, EC 2.8.1.7). Catalysed by cysteine desulfurase: LMOSLCC2378_1529, LMOSLCC2378_1611, LMOSLCC2378_2038.
* 3-Sulfino-L-alanine <=> Hypotaurine. 3-Sulfino-L-alanine <=> Hypotaurine + CO2 (R02466, EC 4.1.1.15). Catalysed by glutamate decarboxylase: gadG, gadB.
* Taurine <=> L-Cysteate. L-Cysteate <=> Taurine + CO2 (R01682, EC 4.1.1.15). Catalysed by glutamate decarboxylase: gadG, gadB.
* Mercaptopyruvate <=> L-Cysteine. L-Cysteine + 2-Oxoglutarate <=> Mercaptopyruvate + Glutamate (R00896, EC 2.6.1.1). Catalysed by aspartate aminotransferase: aspB-1.
* Methylglyoxal <=> Hydroxyacetone. Methylglyoxal + NADPH + H+ <=> Hydroxyacetone + NADP+ (R02528, EC 1.1.1.-). Catalysed by NADP-dependent alcohol dehydrogenase: LMOSLCC2378_0578.
* Phosphoenolpyruvate <=> Pyruvate. Nucleoside triphosphate + Pyruvate <=> NDP + Phosphoenolpyruvate (R02320, EC 2.7.1.40). Catalysed by pyruvate kinase: pyk.
* Oxaloacetate <=> L-Aspartate. L-Aspartate + H2O + Oxygen <=> Oxaloacetate + Ammonia + Hydrogen peroxide (R00357, EC 1.4.3.16). Catalysed by L-aspartate oxidase: nadB.
* L-Threonine <=> L-Threonine O-3-phosphate. L-Threonine + ATP <=> L-Threonine O-3-phosphate + ADP (R06531, EC 2.7.1.177). Catalysed by L-threonine kinase: pduX (LMOSLCC2378_1175).
* L-Threonine O-3-phosphate <=> D-1-Aminopropan-2-ol O-phosphate. L-Threonine O-3-phosphate <=> D-1-Aminopropan-2-ol O-phosphate + CO2 (R06530, EC 4.1.1.81). Catalysed by threonine-phosphate decarboxylase: LMOSLCC2378_1174.
* 2-Oxoglutarate <=> Succinyl-CoA. 2-Oxoglutarate + CoA + NAD+ <=> Succinyl-CoA + CO2 + NADH + H+ (R08549, EC 1.2.1.105). Catalysed by dihydrolipoyl dehydrogenase: pdhD, LMOSLCC2378_1384.
* D-Glutamate <=> D-Glutamine. D-Glutamine + H2O <=> D-Glutamate + Ammonia (R01579, EC 3.5.1.2). Catalysed by phosphoribosylformylglycinamidine synthase subunit PurQ / glutaminase: purQ.
* 2-Hydroxy-6-oxoocta-2,4,7-trienoate <=> 3-Vinylcatechol. 3-Vinylcatechol + Oxygen <=> 2-Hydroxy-6-oxoocta-2,4,7-trienoate (R05404, EC 1.13.11.2). Catalysed by catechol 2,3-dioxygenase: LMOSLCC2378_0672.
* (S)-3-Hydroxyisobutyrate <=> (S)-Methylmalonate semialdehyde. (S)-3-Hydroxyisobutyrate + NAD+ <=> (S)-Methylmalonate semialdehyde + NADH + H+ (R05066, EC 1.1.1.31). Catalysed by 3-hydroxyisobutyrate dehydrogenase: LMOSLCC2378_1023.
* (S)-Methylmalonate semialdehyde <=> Propanoyl-CoA. (S)-Methylmalonate semialdehyde + CoA + NAD+ <=> Propanoyl-CoA + CO2 + NADH + H+ (R00935, EC 1.2.1.27). Catalysed by malonate-semialdehyde dehydrogenase (acetylating) / methylmalonate-semialdehyde dehydrogenase: iolA.
* 2-Methylpropanoyl-CoA <=> [Dihydrolipoyllysine-residue (2-methylpropanoyl)transferase] S-(2-methylpropanoyl)dihydrolipoyllysine. 2-Methylpropanoyl-CoA + Enzyme N6-(dihydrolipoyl)lysine <=> CoA + [Dihydrolipoyllysine-residue (2-methylpropanoyl)transferase] S-(2-methylpropanoyl)dihydrolipoyllysine (R02662, EC 2.3.1.168). Catalysed by 2-oxoisovalerate dehydrogenase E2 component (dihydrolipoyl transacylase): bfmBB.
* D-Phenylalanine <=> Phenylpyruvate. D-Phenylalanine + 2-Oxoglutarate <=> Phenylpyruvate + D-Glutamate (R01582, EC 2.6.1.21). Catalysed by D-alanine transaminase: dat.
* 2-Phenylacetamide <=> Phenylacetic acid. 2-Phenylacetamide + H2O <=> Phenylacetic acid + Ammonia (R02540, EC 3.5.1.4). Catalysed by amidase: LMOSLCC2378_0863, LMOSLCC2378_2606.
* Mandelonitrile <=> Prunasin. Prunasin + H2O <=> Mandelonitrile + D-Glucose (R02558, EC 3.2.1.21). Catalysed by beta-glucosidase: bglX-1 (LMOSLCC2378_1750), bglX-2 (LMOSLCC2378_2799); beta-glucosidase: LMOSLCC2378_0385.
* Prunasin <=> Amygdalin. Prunasin + D-Glucose <=> Amygdalin + H2O (R02985, EC 3.2.1.21). Catalysed by beta-glucosidase: bglX-1, bglX-2; beta-glucosidase: LMOSLCC2378_0385.
* Quercetin <=> Isoquercitrin. Isoquercitrin + H2O <=> Quercetin + beta-D-Glucose (R13065, EC 3.2.1.21). Catalysed by beta-glucosidase: bglX-1, bglX-2; beta-glucosidase: LMOSLCC2378_0385.
* Glycerone phosphate <=> Methylglyoxal. Glycerone phosphate <=> Methylglyoxal + Orthophosphate (R01016, EC 4.2.3.3). Catalysed by methylglyoxal synthase: mgsA (LMOSLCC2378_1929).
* Glycerone phosphate <=> 2-Deoxy-5-keto-D-gluconic acid 6-phosphate. 2-Deoxy-5-keto-D-gluconic acid 6-phosphate <=> 3-Oxopropanoate + Glycerone phosphate (R05378, EC 4.1.2.29). Catalysed by 6-phospho-5-dehydro-2-deoxy-D-gluconate aldolase: fbaA (LMOSLCC2378_2559).
* 2-Deoxy-5-keto-D-gluconic acid 6-phosphate <=> 2-Deoxy-5-keto-D-gluconic acid. 2-Deoxy-5-keto-D-gluconic acid + ATP <=> 2-Deoxy-5-keto-D-gluconic acid 6-phosphate + ADP (R05661, EC 2.7.1.92). Catalysed by 5-dehydro-2-deoxygluconokinase: iolC (LMOSLCC2378_0395).
* D-Ribulose 5-phosphate <=> D-Ribitol 5-phosphate. D-Ribitol 5-phosphate + NADP+ <=> D-Ribulose 5-phosphate + NADPH + H+ (R01525, EC 1.1.1.405). Catalysed by ribitol-5-phosphate 2-dehydrogenase (NADP+): LMOSLCC2378_1098.
* GTP <=> Guanosine 3'-diphosphate 5'-triphosphate. ATP + GTP <=> AMP + Guanosine 3'-diphosphate 5'-triphosphate (R00429, EC 2.7.6.5). Catalysed by GTP diphosphokinase / guanosine-3',5'-bis(diphosphate) 3'-diphosphatase: relA (LMOSLCC2378_1539); GTP pyrophosphokinase: LMOSLCC2378_0815, LMOSLCC2378_0984.
* Guanosine 3',5'-bis(diphosphate) <=> GDP. Guanosine 3',5'-bis(diphosphate) + H2O <=> GDP + Diphosphate (R00336, EC 3.1.7.2). Catalysed by GTP diphosphokinase / guanosine-3',5'-bis(diphosphate) 3'-diphosphatase: relA.
* GDP <=> GTP. GTP + Pyruvate <=> GDP + Phosphoenolpyruvate (R00430, EC 2.7.1.40). Catalysed by pyruvate kinase: pyk.
* Guanine <=> GMP. GMP + Diphosphate <=> Guanine + 5-Phospho-alpha-D-ribose 1-diphosphate (R01229, EC 2.4.2.22, 2.4.2.8). Catalysed by xanthine phosphoribosyltransferase: xpt (LMOSLCC2378_1908); bifunctional protein TilS/HprT: LMOSLCC2378_0231.
* Xanthine <=> Xanthosine 5'-phosphate. Xanthosine 5'-phosphate + Diphosphate <=> Xanthine + 5-Phospho-alpha-D-ribose 1-diphosphate (R02142, EC 2.4.2.22, 2.4.2.8). Catalysed by xanthine phosphoribosyltransferase: xpt; bifunctional protein TilS/HprT: LMOSLCC2378_0231.
* Xanthosine 5'-phosphate <=> Xanthosine. Xanthosine 5'-phosphate + H2O <=> Xanthosine + Orthophosphate (R02719, EC 3.1.3.5). Catalysed by 5'-nucleotidase: LMOSLCC2378_0148.
* Xanthosine <=> Xanthine. Xanthosine + Orthophosphate <=> Xanthine + alpha-D-Ribose 1-phosphate (R02297, EC 2.4.2.1). Catalysed by purine-nucleoside phosphorylase: punA; purine-nucleoside phosphorylase: deoD.
* dGTP <=> dGMP. dGTP + H2O <=> dGMP + Diphosphate (R01855, EC 3.6.1.-). Catalysed by XTP/dITP diphosphohydrolase: LMOSLCC2378_1245.
* dGTP <=> Deoxyguanosine. dGTP + H2O <=> Deoxyguanosine + Triphosphate (R01856, EC 3.1.5.1). Catalysed by dGTPase: dgt (LMOSLCC2378_2665).
* Deoxyguanosine <=> dGMP. dGMP + H2O <=> Deoxyguanosine + Orthophosphate (R01968, EC 3.1.3.5). Catalysed by 5'-nucleotidase: LMOSLCC2378_0148.

Name of this pathway: Metabolic pathways - Listeria monocytogenes SLCC2378 (serotype 4e)
KEGG pathway lmoo01100
